Path2Models BMID000000142836: Histidine metabolism
Organism: Clostridium botulinum (strain H04402 065 / Type A5)
11 reactions and 12 genes.
The model assigns no subsystems; reactions are grouped by the KEGG pathway of their KEGG reaction, so a group may be only a fragment of its pathway. Arrows are two-way because the pipeline did not curate directions.

- H2O + N(tele)-methylhistaminium + dioxygen <=> NH4(+) + hydrogen peroxide + 1-methylimidazole-4-acetaldehyde in the intracellular. N-Methylhistamine:oxygen oxidoreductase (deaminating) (copper-containing) (EC 1.4.3.4), encoded by H04402_01267. KEGG R04674.
- ATP + 5-phosphoribosyl diphosphate <=> diphosphate(3-) + 1-(5-phospho-D-ribosyl)-ATP in the intracellular. 1-(5-phospho-D-ribosyl)-ATP:diphosphate phospho-alpha-D-ribosyl-transferase (EC 2.4.2.17), encoded by H04402_01631 or H04402_01632. KEGG R01071.
- H(+) + diphosphate(3-) + 1-(5-phosphoribosyl)-5'-AMP <=> 1-(5-phospho-D-ribosyl)-ATP + H2O in the intracellular. Phosphoribosyl-ATP pyrophosphohydrolase (EC 3.6.1.31), encoded by H04402_01642. KEGG R04035.
- 3-(imidazol-4-yl)-2-oxopropyl phosphate(2-) + L-glutamate <=> L-histidinol phosphate(1-) + 2-oxoglutarate in the intracellular. 5-Amino-2-oxopentanoate:2-oxoglutarate aminotransferase (EC 2.6.1.9), encoded by H04402_01639. KEGG R03243.
- L-histidinol(1+) + phosphate <=> L-histidinol phosphate(1-) + H2O in the intracellular. L-Histidinol-phosphate phosphohydrolase (EC 3.1.3.15), encoded by H04402_02671. KEGG R03013.
- 3-(imidazol-4-yl)-2-oxopropyl phosphate(2-) + H2O <=> D-erythro-1-(imidazol-4-yl)glycerol 3-phosphate(2-) in the intracellular. D-erythro-1-(Imidazol-4-yl)glycerol 3-phosphate hydro-lyase (EC 4.2.1.19), encoded by H04402_01634. KEGG R03457.
- H(+) + D-erythro-1-(imidazol-4-yl)glycerol 3-phosphate(2-) + 5-amino-1-(5-phospho-D-ribosyl)imidazole-4-carboxamide(2-) + L-glutamate <=> 5-[(5-phospho-1-deoxy-D-ribulos-1-ylimino)methylamino]-1-(5-phospho-D-ribosyl)imidazole-4-carboxamide + L-glutamine zwitterion in the intracellular. R04558 (EC 2.4.2.-, 4.1.3.-), encoded by H04402_01640 or H04402_01636. KEGG R04558.
- 1-(5-phospho-D-ribosyl)-5-[(5-phospho-D-ribosylamino)methylideneamino]imidazole-4-carboxamide(4-) <=> 5-[(5-phospho-1-deoxy-D-ribulos-1-ylimino)methylamino]-1-(5-phospho-D-ribosyl)imidazole-4-carboxamide in the intracellular. N-(5'-Phospho-D-ribosylformimino)-5-amino-1- (5''-phospho-D-ribosyl)-4-imidazolecarboxamide ketol-isomerase (EC 5.3.1.16), encoded by H04402_01637. KEGG R04640.
- 1-(5-phospho-D-ribosyl)-5-[(5-phospho-D-ribosylamino)methylideneamino]imidazole-4-carboxamide(4-) <=> 1-(5-phosphoribosyl)-5'-AMP + H2O in the intracellular. 1-(5-phospho-D-ribosyl)-AMP 1,6-hydrolase (EC 3.5.4.19), encoded by H04402_01641. KEGG R04037.
- H2O + L-histidinal + NAD(+) <=> 2 H(+) + NADH(2-) + L-histidine zwitterion in the intracellular. L-histidinal:NAD+ oxidoreductase (EC 1.1.1.23), encoded by H04402_01633. KEGG R01163.
- H(+) + NADH(2-) + L-histidinal <=> L-histidinol(1+) + NAD(+) in the intracellular. L-Histidinol:NAD+ oxidoreductase (EC 1.1.1.23), encoded by H04402_01633. KEGG R03012.